De Novo Triacylglycerol Biosynthesis TG(a-21:0/i-18:0/10:0) (SMP0038561, PW039465)

Organism: Homo sapiens
Category: Metabolic

Description:
A triglyceride (TG, triacylglycerol, TAG, or triacylglyceride) is an ester derived from glycerol and three fatty acids. Triglycerides are the main constituents of body fat in humans and other animals, as well as vegetable fat. They are also present in the blood to enable the bidirectional transference of adipose fat and blood glucose from the liver, and are a major component of human skin oils. (Wikipedia) De novo biosynthesis of triglycerides is also known as the phosphatidic acid pathway, and it is mainly associated with the liver and adipose tissue. All membrane-localized enzymes are coloured dark green in the image. First, dihydroxyacetone phosphate (or glycerone phosphate) from glycolysis is used by the cytosolic enzyme glycerol-3-phosphate dehydrogenase [NAD(+)] to synthesize sn-glycerol 3-phosphate. Second, the mitochondrial outer membrane enzyme glycerol-3-phosphate acyltransferase esterifies an acyl-group to the sn-1 position of sn-glycerol 3-phosphate to form 1-acyl-sn-glycerol 3-phosphate (lysophosphatidic acid or LPA). The next three steps are localized to the endoplasmic reticulum membrane. The enzyme 1-acyl-sn-glycerol-3-phosphate acyltransferase converts LPA into phosphatidic acid (1,2-diacyl-sn-glycerol 3-phosphate) by esterifying an acyl-group to the sn-2 position of the glycerol backbone. Next, magnesium-dependent phosphatidate phosphatase catalyzes the conversion of phosphatidic acid into diacylglycerol. Last, the enzyme diacylglycerol O-acyltransferase synthesizes triacylglycerol from diacylglycerol and a fatty acyl-CoA.

Steps:
1. NADH + Dihydroxyacetone phosphate + Hydrogen Ion => NAD + Glycerol 3-phosphate; enzyme: Glycerol-3-phosphate dehydrogenase [NAD(+)], cytoplasmic (GPD1)
2. Anteisoheneicosanoyl-CoA + Glycerol 3-phosphate => Coenzyme A + LPA(a-21:0/0:0); enzyme: Glycerol-3-phosphate acyltransferase 1, mitochondrial (GPAM)
3. Isooctadecanoyl-CoA + LPA(a-21:0/0:0) => Coenzyme A + PA(a-21:0/i-18:0); enzyme: 1-acyl-sn-glycerol-3-phosphate acyltransferase alpha (AGPAT1)
4. PA(a-21:0/i-18:0) + Water => DG(a-21:0/i-18:0/0:0) + Phosphate; enzyme: Phosphatidate phosphatase LPIN1 (LPIN1)
5. DG(a-21:0/i-18:0/0:0) + Decanoyl-CoA => Coenzyme A + TG(a-21:0/i-18:0/10:0); enzyme: Diacylglycerol O-acyltransferase 1 (DGAT1)

Linked pathways:
Glycolysis via Dihydroxyacetone phosphate

Proteins:
Glycerol-3-phosphate acyltransferase 1, mitochondrial (GPAM, Q9HCL2); Glycerol-3-phosphate dehydrogenase [NAD(+)], cytoplasmic (GPD1, P21695); 1-acyl-sn-glycerol-3-phosphate acyltransferase alpha (AGPAT1, Q99943); Diacylglycerol O-acyltransferase 1 (DGAT1, O75907); Phosphatidate phosphatase LPIN1 (LPIN1, Q14693)

Metabolites:
Anteisoheneicosanoyl-CoA; Coenzyme A; DG(a-21:0/i-18:0/0:0); Decanoyl-CoA; Dihydroxyacetone phosphate; Glycerol 3-phosphate; Hydrogen Ion; Isooctadecanoyl-CoA; LPA(a-21:0/0:0); NAD; NADH; PA(a-21:0/i-18:0); Phosphate; TG(a-21:0/i-18:0/10:0); Water

References:
PMID 18238778, PMID 21873652, PMID 16214399, PMID 8944226, PMID 24549054, PMID 7772607, PMID 14702039, PMID 17974005